Vitamin B6 metabolism in Escherichia coli H397
Subsystem of AGORA2 Escherichia coli H397, a genome-scale metabolic model of Escherichia coli H397, version 2.01. It holds 15 reactions and 26 genes.

1. Erythrose 4-phosphate dehydrogenase, EC 1.2.1.72
   D-Erythrose 4-phosphate + H2O + NAD+ <-> 4-Phospho-D-erythronate + 2 H+ + NADH  (cytosol)
   Genes: (ESPG_RS19825 or ESPG_RS18300) or (ESPG_RS07000 or WP_000218482.1)
   MetaNetX MNXR1822

2. Erythronate 4-phosphate (4per) dehydrogenase, EC 1.1.1.290
   4-Phospho-D-erythronate + NAD+ <-> H+ + NADH + 2-Oxo-3-hydroxy-4-phosphobutanoate  (cytosol)
   Genes: 656398.3.293_3.peg or 656398.3.3615_4.peg or 656398.3.4289_4.peg
   MetaNetX MNXR4160

3. O-Phospho-4-hydroxy-L-threonine:2-oxoglutarate aminotransferase, EC 2.6.1.52
   L-glutamate + 2-Oxo-3-hydroxy-4-phosphobutanoate <-> 2-Oxoglutarate + O-Phospho-4-hydroxy-L-threonine  (cytosol)
   Genes: 656398.3.2122.peg
   MetaNetX MNXR32039

4. 4-Hydroxy-L-threonine synthase, EC 4.2.3.1
   H2O + O-Phospho-4-hydroxy-L-threonine -> 4-Hydroxy-L-threonine + phosphate  (cytosol)
   Genes: WP_000781042.1 or ESPG_RS11435
   MetaNetX MNXR239

5. NAD-dependent threonine 4-phosphate dehydrogenase, EC 1.1.1.262
   NAD+ + O-Phospho-4-hydroxy-L-threonine <-> 2-Amino-3-oxo-4-phosphonooxybutyrate + H+ + NADH  (cytosol)
   Genes: 656398.3.2712_6.peg
   MetaNetX MNXR85368

6. 4-hydroxythreonine-4-phosphate dehydrogenase, EC 1.1.1.262
   2-Amino-3-oxo-4-phosphonooxybutyrate + H+ -> 3-Amino-2-oxopropyl phosphate + CO2  (cytosol)
   Genes: WP_000241229.1 or ESPG_RS11670 or WP_001059575.1 or ESPG_RS15605
   MetaNetX MNXR85587

7. pyridoxine 5-phosphate synthase, EC 2.6.99.2
   3-Amino-2-oxopropyl phosphate + 1-deoxy-D-xylulose 5-phosphate -> 2 H2O + H+ + Pyridoxine 5-phosphate + phosphate  (cytosol)
   Genes: 656398.3.29.peg
   MetaNetX MNXR8716

8. Pyridoxine 5-Phosphate Oxidase, EC 1.4.3.5
   O2 + Pyridoxine 5-phosphate -> Hydrogen peroxide + Pyridoxal 5-phosphate  (cytosol)
   Genes: 656398.3.1127.peg
   MetaNetX MNXR4138

9. Pyridoxal 5-Phosphate Phosphatase, EC 3.1.3.74
   H2O + Pyridoxal 5-phosphate -> phosphate + Pyridoxal  (cytosol)
   Genes: 656398.3.1953_16.peg
   Rhea 20536; KEGG R00173; MetaNetX MNXR103368

10. Pyridoxal Kinase, EC 2.7.1.35
   ATP + Pyridoxal -> ADP + H+ + Pyridoxal 5-phosphate  (cytosol)
   Genes: 656398.3.1129_11.peg or 656398.3.155_11.peg
   Rhea 10227; KEGG R00174; MetaNetX MNXR103361

11. pyridoxine 5-phosphate oxidase (anaerboic, EC 1.4.3.5
   NAD+ + Pyridoxine 5-phosphate -> H+ + NADH + Pyridoxal 5-phosphate  (cytosol)

12. 4-(phosphonooxy)threonine:NAD oxidoreductase
   NAD+ + O-Phospho-4-hydroxy-L-threonine <-> 3-Amino-2-oxopropyl phosphate + CO2 + NADH  (cytosol)
   Genes: ESPG_RS15605 or WP_001059575.1 or ESPG_RS11670 or WP_000241229.1

13. Pyridoxamine Kinase, EC 2.7.1.35
   ATP + Pyridoxamine -> ADP + H+ + Pyridoxamine 5-phosphate  (cytosol)
   Genes: (WP_001296097.1 or ESPG_RS23805 or ESPG_RS19130) or (WP_000241660.1 or ESPG_RS11430)
   Rhea 25107; KEGG R02493; MetaNetX MNXR103357

14. Pyridoxamine 5-Phosphate Oxidase, EC 1.4.3.5
   H2O + O2 + Pyridoxamine 5-phosphate -> Hydrogen peroxide + Ammonium + Pyridoxal 5-phosphate  (cytosol)
   Genes: ESPG_RS19140
   MetaNetX MNXR84084

15. Pyridoxine Kinase, EC 2.7.1.35
   ATP + Pyridoxine -> ADP + H+ + Pyridoxine 5-phosphate  (cytosol)
   Genes: (WP_001296097.1 or ESPG_RS23805 or ESPG_RS19130) or (WP_000241660.1 or ESPG_RS11430)
   Rhea 25111; KEGG R01909; MetaNetX MNXR103362

Genes: WP_000781042.1, ESPG_RS11435, WP_000241229.1, ESPG_RS11670, WP_001059575.1, ESPG_RS15605, ESPG_RS19825, ESPG_RS18300, ESPG_RS07000, WP_000218482.1, 656398.3.2122.peg, 656398.3.1127.peg, 656398.3.29.peg, 656398.3.293_3.peg, 656398.3.3615_4.peg, 656398.3.4289_4.peg, 656398.3.2712_6.peg, ESPG_RS19140, WP_001296097.1, ESPG_RS23805, ESPG_RS19130, WP_000241660.1, ESPG_RS11430, 656398.3.1129_11.peg, 656398.3.155_11.peg, 656398.3.1953_16.peg